One subsystem of Gut microbiome atlas model msp_0153, a genome-scale metabolic model of Erysipelatoclostridium ramosum (metagenomic species pangenome msp_0153): 5 reactions.
The model file names no subsystems; reactions are grouped by the subsystem or pathway that their identifiers have in BiGG, VMH, KEGG or MetaCyc, so a group may be only a fragment of its pathway.

1. pyrimidine phosphatase, EC 3.1.3.-
   H2O + 5-Amino-6--5-phosphoribitylaminouracil -> Phosphate + H+ + 4--1-D-Ribitylamino-5-aminouracil  (cytosol)

2. FAD nucleotidohydrolase, EC 3.6.1.9, 3.6.1.18
   AMP + FMN -> H2O + FAD  (cytosol)

3. ATP:FMN adenylyltransferase, EC 2.7.7.2
   ATP + FMN -> PPi + FAD  (cytosol)

4. Riboflavin-5-phosphate phosphohydrolase (acid optimum), EC 3.1.3.2
   H2O + FMN -> Phosphate + H+ + Riboflavin  (cytosol)

5. ATP:riboflavin 5'-phosphotransferase, EC 2.7.1.26
   ATP + Riboflavin -> ADP + FMN  (cytosol)

Subsystem: Riboflavin metabolism